PS_utrecht_gapfilled_RCH2-larabinose (NJPBioInfoProjects/bf768_final_project_psimiae_database): Amino sugar and nucleotide sugar metabolism
Organism: an organism or community that the file does not name
3 reactions.
The model file names no subsystems; reactions are grouped by the subsystem or pathway that their identifiers have in BiGG, VMH, KEGG or MetaCyc, so a group may be only a fragment of its pathway.

1. Phosphoenolpyruvate:UDP-N-acetyl-D-glucosamine 1-carboxyvinyl-transferase, EC 2.5.1.7
   Phosphoenolpyruvate + UDP-N-acetylglucosamine -> Phosphate + UDP-N-acetylglucosamine enolpyruvate  (cytosol)

2. UDP-N-acetylmuramate:NADP+ oxidoreductase, EC 1.3.1.98, 1.1.1.158
   UDP-N-acetylglucosamine enolpyruvate + H+ + NADPH -> UDP-MurNAc + NADP  (cytosol)

3. Acetyl-CoA:D-glucosamine-1-phosphate N-acetyltransferase, EC 2.3.1.157
   D-Glucosamine1-phosphate + Acetyl-CoA -> H+ + N-Acetyl-D-glucosamine1-phosphate + CoA  (cytosol)